Cardiolipin Biosynthesis CL(15:0/18:0/21:0/i-21:0) (SMP0221820)

Organism: Homo sapiens
Category: Metabolite Pathway / Metabolic

Reactions among these elements
1. Dihydroxyacetone phosphate + NADH => Glycerol 3-phosphate + NAD; catalysed by Glycerol-3-phosphate dehydrogenase [NAD(+)], cytoplasmic (GPD1)
2. CDP-DG(15:0/15:0) + Glycerol 3-phosphate => PGP(15:0/15:0) + Cytidine monophosphate; catalysed by CDP-diacylglycerol--glycerol-3-phosphate 3-phosphatidyltransferase, mitochondrial

Proteins
Glycerol-3-phosphate dehydrogenase [NAD(+)], cytoplasmic (GPD1, P21695); 1-Acyl-sn-glycerol-3-phosphate acyltransferase epsilon (AGPAT5, Q9NUQ2); Phosphatidate cytidylyltransferase 2 (CDS2, O95674); CDP-diacylglycerol--glycerol-3-phosphate 3-phosphatidyltransferase, mitochondrial (PGS1, Q32NB8); Phosphatidylglycerophosphatase and protein-tyrosine phosphatase 1 (PTPMT1, Q8WUK0); Cardiolipin synthase (CRLS1, Q9UJA2); Glycerol-3-phosphate acyltransferase

Genes in the diagram
GPAM

Metabolites
CDP-DG(15:0/15:0); Coenzyme A; Cytidine monophosphate; Cytidine triphosphate; Dihydroxyacetone phosphate; Glycerol 3-phosphate; Hydrogen Ion; LysoPA(15:0/0:0); NAD; NADH; Oleoyl-CoA; PA(15:0/15:0); PG(16:0/16:0); PGP(15:0/15:0); Phosphate; Pyrophosphate; Tetradecanoyl-CoA ; Water

Description
Cardiolipin (CL) is an important component of the inner mitochondrial membrane where it constitutes about 20% of the total lipid composition. It is essential for the optimal function of numerous enzymes that are involved in mitochondrial energy metabolism (Wikipedia). Cardiolipin biosynthesis occurs mainly in the mitochondria, but there also exists an alternative synthesis route for CDP-diacylglycerol that takes place in the endoplasmic reticulum. This second route may supplement this pathway. All membrane-localized enzymes are coloured dark green in the image. First, dihydroxyacetone phosphate (or glycerone phosphate) from glycolysis is used by the cytosolic enzyme glycerol-3-phosphate dehydrogenase [NAD(+)] to synthesize sn-glycerol 3-phosphate. Second, the mitochondrial outer membrane enzyme glycerol-3-phosphate acyltransferase esterifies an acyl-group to the sn-1 position of sn-glycerol 3-phosphate to form 1-acyl-sn-glycerol 3-phosphate (lysophosphatidic acid or LPA). Third, the enzyme 1-acyl-sn-glycerol-3-phosphate acyltransferase converts LPA into phosphatidic acid (PA or 1,2-diacyl-sn-glycerol 3-phosphate) by esterifying an acyl-group to the sn-2 position of the glycerol backbone. PA is then transferred to the inner mitochondrial membrane to continue cardiolipin synthesis. Fourth, magnesium-dependent phosphatidate cytidylyltransferase catalyzes the conversion of PA into CDP-diacylglycerol. Fifth, CDP-diacylglycerol--glycerol-3-phosphate 3-phosphatidyltransferase synthesizes phosphatidylglycerophosphate (PGP). Sixth, phosphatidylglycerophosphatase and protein-tyrosine phosphatase dephosphorylates PGP to form phosphatidylglycerol (PG). Last, cardiolipin synthase catalyzes the synthesis of cardiolipin by transferring a phosphatidyl group from a second CDP-diacylglycerol to PG. It requires a divalent metal cation cofactor.

References
PMID 16678169, PMID 21173190, PMID 22409430, PMID 18238778, PMID 16460752, PMID 24549054, PMID 7772607, PMID 14702039, PMID 17974005